Bacteroides thetaiotaomicron 7330 (maitevs/proyecto_redes): Drug metabolism
Organism: Bacteroides thetaiotaomicron
6 reactions.
The model file names no subsystems; reactions are grouped by the subsystem or pathway that their identifiers have in BiGG, VMH, KEGG or MetaCyc, so a group may be only a fragment of its pathway.

1. Beta-2-1 fructan degradation, extracellular, periplasmatic (KESTOASEepp)
   2 H2O + Kestose (2 fru, 1 glc inulin-type fructo-oligosaccharide) → 2 D-Fructose + D-glucose  (periplasm)

2. Beta-2-1 fructan degradation, extracellular, periplasmatic (KESTOPTASEepp)
   4 H2O + Kestopentaose (4 fru, 1 glc inulin-type fructo-oligosaccharide) → 4 D-Fructose + D-glucose  (periplasm)

3. Beta-2-1 fructan degradation, extracellular, periplasmatic (KESTOTTRASEepp)
   3 H2O + Kestotetraose (3 fru, 1 glc inulin-type fructo-oligosaccharide) → 3 D-Fructose + D-glucose  (periplasm)

4. Beta-glucuronidase, heparin degradation, periplasmatic (GLCAASE_HSepp)
   H2O + Heparan sulfate degradation product 12 → D-glucuronate + Heparan sulfate degradation product 13  (periplasm)

5. Heparin Lyase I, extracellular, periplasmatic (HEPARL1_epp)
   2 H2O + Heparan sulfate proteoglycan → Glucosamine 2,6-sulfate + 2 H+ + Heparan sulfate degradation product 1 + Heparan sulfate degradation product 2  (periplasm)

6. Alpha-mannan degradation, extracellular, periplasmatic (MANNANASEepp)
   139 H2O + Alpha-mannan, yeast, has a MW of about 25000 (PMID: 5461381), equals ~ 140 mannose units. ID according to iMM904 → 140 D-Mannose  (periplasm)